Tetrahydrobiopterin metabolism in Helicobacter pylori GAM83T
Subsystem of AGORA2 Helicobacter pylori GAM83T, a genome-scale metabolic model of Helicobacter pylori GAM83T, version 2.01. It holds 3 reactions and 2 genes.
Reactions are grouped by the subsystem they have in other AGORA2 strains.

reaction | equation | compartment | EC | gene rule | PMID
6, 7-Dihydropteridine Reductase | 6,7-dihydrobiopterin + H+ + NADH -> NAD+ + 5,6,7,8-tetrahydrobiopterin | cytoplasm | 1.5.1.34 | HMPREF1428_RS04715 | -
GTP Cyclohydrolase I | GTP + H2O -> 7,8-dihydroneopterin 3-triphosphate(4-) + Formate + H+ | cytoplasm | 3.5.4.16 | 1159056.3.809_1.peg | -
NADPH:6, 7-Dihydropteridine Oxidoreductase Ec:1.5.1.34 | 6,7-dihydrobiopterin + H+ + NADPH -> NADP+ + 5,6,7,8-tetrahydrobiopterin | cytoplasm | - | HMPREF1428_RS04715 | -

Genes: HMPREF1428_RS04715, 1159056.3.809_1.peg